Peptidoglycan biosynthesis - Polaribacter sp. BM10
KEGG pathway pola00550
Organism: Polaribacter sp. BM10 (Prokaryotes > Bacteria > Bacteroidota > Polaribacter)
Projected from a reference pathway through KEGG orthologs, so not all of it need apply to this organism.
Class: Metabolism > Glycan biosynthesis and metabolism

Reactions:
  UDP-N-acetyl-alpha-D-glucosamine => UDP-N-acetyl-3-(1-carboxyvinyl)-D-glucosamine. Phosphoenolpyruvate + UDP-N-acetyl-alpha-D-glucosamine <=> UDP-N-acetyl-3-(1-carboxyvinyl)-D-glucosamine + Orthophosphate (R00660, EC 2.5.1.7). Catalysed by UDP-N-acetylglucosamine 1-carboxyvinyltransferase: BXQ17_02230.
  UDP-N-acetyl-3-(1-carboxyvinyl)-D-glucosamine => UDP-N-acetylmuramate. UDP-N-acetylmuramate + NAD+ <=> UDP-N-acetyl-3-(1-carboxyvinyl)-D-glucosamine + NADH + H+ (R03191, EC 1.3.1.98). Catalysed by UDP-N-acetylmuramate dehydrogenase: BXQ17_01705.
  UDP-N-acetylmuramate => UDP-N-acetylmuramoyl-L-alanine. ATP + UDP-N-acetylmuramate + L-Alanine <=> ADP + Orthophosphate + UDP-N-acetylmuramoyl-L-alanine (R03193, EC 6.3.2.8). Catalysed by UDP-N-acetylmuramate--alanine ligase: BXQ17_07410.
  UDP-N-acetylmuramoyl-L-alanine => UDP-N-acetylmuramoyl-L-alanyl-D-glutamate. ATP + UDP-N-acetylmuramoyl-L-alanine + D-Glutamate <=> ADP + Orthophosphate + UDP-N-acetylmuramoyl-L-alanyl-D-glutamate (R02783, EC 6.3.2.9). Catalysed by UDP-N-acetylmuramoylalanine--D-glutamate ligase: BXQ17_07425.
  UDP-N-acetylmuramoyl-L-alanyl-gamma-D-glutamyl-L-lysine + D-Alanyl-D-alanine => UDPMurNAc(oyl-L-Ala-D-gamma-Glu-L-Lys-D-Ala-D-Ala). ATP + UDP-N-acetylmuramoyl-L-alanyl-gamma-D-glutamyl-L-lysine + D-Alanyl-D-alanine <=> ADP + Orthophosphate + UDPMurNAc(oyl-L-Ala-D-gamma-Glu-L-Lys-D-Ala-D-Ala) (R04573, EC 6.3.2.10). Catalysed by UDP-N-acetylmuramoyl-tripeptide--D-alanyl-D-alanine ligase: BXQ17_14025.
  UDPMurNAc(oyl-L-Ala-D-gamma-Glu-L-Lys-D-Ala-D-Ala) + di-trans,poly-cis-Undecaprenyl phosphate => MurAc(oyl-L-Ala-D-gamma-Glu-L-Lys-D-Ala-D-Ala)-diphospho-undecaprenol. UDPMurNAc(oyl-L-Ala-D-gamma-Glu-L-Lys-D-Ala-D-Ala) + di-trans,poly-cis-Undecaprenyl phosphate <=> UMP + MurAc(oyl-L-Ala-D-gamma-Glu-L-Lys-D-Ala-D-Ala)-diphospho-undecaprenol (R05629, EC 2.7.8.13). Catalysed by phospho-N-acetylmuramoyl-pentapeptide-transferase: BXQ17_07430.
  MurAc(oyl-L-Ala-D-gamma-Glu-L-Lys-D-Ala-D-Ala)-diphospho-undecaprenol => Undecaprenyl-diphospho-N-acetylmuramoyl-(N-acetylglucosamine)-L-alanyl-gamma-D-glutamyl-L-lysyl-D-alanyl-D-alanine. MurAc(oyl-L-Ala-D-gamma-Glu-L-Lys-D-Ala-D-Ala)-diphospho-undecaprenol + UDP-N-acetyl-alpha-D-glucosamine <=> Undecaprenyl-diphospho-N-acetylmuramoyl-(N-acetylglucosamine)-L-alanyl-gamma-D-glutamyl-L-lysyl-D-alanyl-D-alanine + UDP (R05662, EC 2.4.1.227). Catalysed by UDP-N-acetylglucosamine--N-acetylmuramyl-(pentapeptide) pyrophosphoryl-undecaprenol N-acetylglucosamine transferase: BXQ17_07415.
  UDP-N-acetylmuramoyl-L-alanyl-D-glutamate => UDP-N-acetylmuramoyl-L-alanyl-gamma-D-glutamyl-meso-2,6-diaminopimelate. ATP + UDP-N-acetylmuramoyl-L-alanyl-D-glutamate + meso-2,6-Diaminoheptanedioate <=> ADP + Orthophosphate + UDP-N-acetylmuramoyl-L-alanyl-gamma-D-glutamyl-meso-2,6-diaminopimelate (R02788, EC 6.3.2.13). Catalysed by UDP-N-acetylmuramoyl-L-alanyl-D-glutamate--2,6-diaminopimelate ligase: BXQ17_07435.
  UDP-N-acetylmuramoyl-L-alanyl-gamma-D-glutamyl-meso-2,6-diaminopimelate + D-Alanyl-D-alanine => UDP-N-acetylmuramoyl-L-alanyl-D-glutamyl-6-carboxy-L-lysyl-D-alanyl-D-alanine. ATP + UDP-N-acetylmuramoyl-L-alanyl-gamma-D-glutamyl-meso-2,6-diaminopimelate + D-Alanyl-D-alanine <=> ADP + Orthophosphate + UDP-N-acetylmuramoyl-L-alanyl-D-glutamyl-6-carboxy-L-lysyl-D-alanyl-D-alanine (R04617, EC 6.3.2.10). Catalysed by UDP-N-acetylmuramoyl-tripeptide--D-alanyl-D-alanine ligase: BXQ17_14025.
  UDP-N-acetylmuramoyl-L-alanyl-D-glutamyl-6-carboxy-L-lysyl-D-alanyl-D-alanine + di-trans,poly-cis-Undecaprenyl phosphate => Undecaprenyl-diphospho-N-acetylmuramoyl-L-alanyl-D-glutamyl-meso-2,6-diaminopimeloyl-D-alanyl-D-alanine. UDP-N-acetylmuramoyl-L-alanyl-D-glutamyl-6-carboxy-L-lysyl-D-alanyl-D-alanine + di-trans,poly-cis-Undecaprenyl phosphate <=> UMP + Undecaprenyl-diphospho-N-acetylmuramoyl-L-alanyl-D-glutamyl-meso-2,6-diaminopimeloyl-D-alanyl-D-alanine (R05630, EC 2.7.8.13). Catalysed by phospho-N-acetylmuramoyl-pentapeptide-transferase: BXQ17_07430.
  Undecaprenyl-diphospho-N-acetylmuramoyl-L-alanyl-D-glutamyl-meso-2,6-diaminopimeloyl-D-alanyl-D-alanine => Undecaprenyl-diphospho-N-acetylmuramoyl-(N-acetylglucosamine)-L-alanyl-D-glutamyl-meso-2,6-diaminopimeloyl-D-alanyl-D-alanine. Undecaprenyl-diphospho-N-acetylmuramoyl-L-alanyl-D-glutamyl-meso-2,6-diaminopimeloyl-D-alanyl-D-alanine + UDP-N-acetyl-alpha-D-glucosamine <=> Undecaprenyl-diphospho-N-acetylmuramoyl-(N-acetylglucosamine)-L-alanyl-D-glutamyl-meso-2,6-diaminopimeloyl-D-alanyl-D-alanine + UDP (R05032, EC 2.4.1.227). Catalysed by UDP-N-acetylglucosamine--N-acetylmuramyl-(pentapeptide) pyrophosphoryl-undecaprenol N-acetylglucosamine transferase: BXQ17_07415.
  UDP-N-acetyl-3-(1-carboxyvinyl)-D-glucosamine => UDP-N-acetylmuramate. UDP-N-acetylmuramate + NADP+ <=> UDP-N-acetyl-3-(1-carboxyvinyl)-D-glucosamine + NADPH + H+ (R03192, EC 1.3.1.98). Catalysed by UDP-N-acetylmuramate dehydrogenase: BXQ17_01705.
  D-Alanine <=> D-Alanyl-D-alanine. ATP + 2 D-Alanine <=> ADP + Orthophosphate + D-Alanyl-D-alanine (R01150, EC 6.3.2.4). Catalysed by D-alanine-D-alanine ligase: BXQ17_05945.
  trans,trans-Farnesyl diphosphate => di-trans,poly-cis-Undecaprenyl diphosphate. trans,trans-Farnesyl diphosphate + 8 Isopentenyl diphosphate <=> di-trans,poly-cis-Undecaprenyl diphosphate + 8 Diphosphate (R06447, EC 2.5.1.31). Catalysed by undecaprenyl diphosphate synthase: BXQ17_07750.
  di-trans,poly-cis-Undecaprenyl diphosphate => di-trans,poly-cis-Undecaprenyl phosphate. di-trans,poly-cis-Undecaprenyl diphosphate + H2O <=> di-trans,poly-cis-Undecaprenyl phosphate + Orthophosphate (R05627, EC 3.6.1.27). Catalysed by undecaprenyl-diphosphatase: BXQ17_12025; undecaprenyl-diphosphatase: BXQ17_04160.

Other genes on the map:
  BXQ17_09350: penicillin-binding protein [K05366; EC 2.4.99.28, 3.4.16.4]
  BXQ17_08455: penicillin-binding protein 2 [K05515; EC 3.4.16.4]
  BXQ17_07440: penicillin-binding protein [K03587; EC 3.4.16.4]
